Transport [c, g] in Saccharomyces cerevisiae S288C
Subsystem of The Consensus Genome-Scale Metabolic Model of Yeast (hongzhonglu/digital_cell_course), a genome-scale metabolic model of Saccharomyces cerevisiae S288C. It holds 15 reactions and 3 genes.

1. GDP-mannose antiport (r_1165)
   GDP-alpha-D-mannose [cytoplasm] + GMP [Golgi] => GDP-alpha-D-mannose [Golgi] + GMP [cytoplasm]
   Genes: VRG4 [YGL225W]
   Evidence: PMID 9395539
   MetaNetX MNXR100090

2. GDP-alpha-D-mannose transport (r_1803)
   GDP-alpha-D-mannose [cytoplasm] <=> GDP-alpha-D-mannose [Golgi]
   Genes: VRG4 [YGL225W]
   MetaNetX MNXR131177

3. GDP transport (r_1801)
   GDP [Golgi] <=> GDP [cytoplasm]
   MetaNetX MNXR100096

4. H+ diffusion (r_1826)
   H+ [cytoplasm] <=> H+ [Golgi]
   MetaNetX MNXR100765

5. water diffusion (r_2095)
   H2O [cytoplasm] <=> H2O [Golgi]
   MetaNetX MNXR98641

6. ceramide transport (r_4051)
   ceramide backbone [Golgi] => ceramide backbone [cytoplasm]
   Note: pseudo-reaction part of the SLIMEr formalism (PR #112); units in mg/gDWh

7. inositol phosphomannosylinositol phosphoceramide transport (r_4052)
   inositol phosphomannosylinositol phosphoceramide backbone [Golgi] => inositol phosphomannosylinositol phosphoceramide backbone [cytoplasm]
   Note: pseudo-reaction part of the SLIMEr formalism (PR #112); units in mg/gDWh

8. inositol-P-ceramide transport (r_4053)
   inositol-P-ceramide backbone [Golgi] => inositol-P-ceramide backbone [cytoplasm]
   Note: pseudo-reaction part of the SLIMEr formalism (PR #112); units in mg/gDWh

9. mannosylinositol phosphorylceramide transport (r_4054)
   mannosylinositol phosphorylceramide backbone [Golgi] => mannosylinositol phosphorylceramide backbone [cytoplasm]
   Note: pseudo-reaction part of the SLIMEr formalism (PR #112); units in mg/gDWh

10. Calcium-transporting ATPase 2 (EC 3.6.3.8) (Golgi Ca(2+)-ATPase) (r_4238)
   H2O [Golgi] + Ca(2+) [cytoplasm] + ATP [Golgi] => H+ [Golgi] + phosphate [Golgi] + Ca(2+) [Golgi] + ADP [Golgi]
   Genes: PMR1 [YGL167C]
   Note: added after new annotation (PR #142)

11. Copper-transporting ATPase (EC 3.6.3.54) (Cu(2+)-ATPase) (r_4334)
   ATP [cytoplasm] + H2O [cytoplasm] + Cu2(+) [cytoplasm] => ADP [cytoplasm] + H+ [cytoplasm] + phosphate [cytoplasm] + Cu2(+) [Golgi]
   Genes: CCC2 [YDR270W]
   Note: added after new annotation (PR #142)

12. phosphate transport (r_4607)
   phosphate [cytoplasm] <=> phosphate [Golgi]
   MetaNetX MNXR102871
   Note: added after Gapfilling (PR #185); rhea:32823; unknown transporter

13. UDP transport (r_4609)
   UDP [cytoplasm] <=> UDP [Golgi]
   MetaNetX MNXR105076
   Note: added after Gapfilling (PR #185); unknown transporter

14. UMP transport (r_4611)
   UMP [cytoplasm] <=> UMP [Golgi]
   MetaNetX MNXR105127
   Note: added after Gapfilling (PR #185); rhea:27926; unknown transporter

15. UDP-N-acetyl-alpha-D-glucosamine transport (r_4628)
   UDP-N-acetyl-alpha-D-glucosamine [cytoplasm] <=> UDP-N-acetyl-alpha-D-glucosamine [Golgi]
   MetaNetX MNXR105021
   Note: added after Gapfilling (PR #185); seed:rxn09342; unknown transporter